One subsystem of blankName (saracardoso/Metabolic_Models), a genome-scale metabolic model of Homo sapiens: 4034 reactions and 586 genes (part 20 of 21).

3803. N-Acetylneuraminate Export
   N-acetylneuraminate [cytosol] => N-acetylneuraminate [extracellular]
   Evidence: PMID 25901891

3804. Transport of 1-Phosphatidyl-1D-Myo-Inositol
   PI pool [cytosol] => PI pool [extracellular]
   Evidence: PMID 8145081 Closed in the default model.

3805. Transport of 1-Phosphatidyl-1D-Myo-Inositol, Vescicular, EC 3.6.3.44, 3.6.3.1
   PI pool [extracellular] => PI pool [cytosol]
   Evidence: PMID 10856719

3806. Transport of 1-Palmitoylglycerophosphoinositol
   1-Palmitoylglycerophosphoinositol [cytosol] => 1-Palmitoylglycerophosphoinositol [extracellular]
   Evidence: PMID 8145081 Closed in the default model.

3807. Transport of 1-Palmitoylglycerophosphoinositol, Vescicular
   1-Palmitoylglycerophosphoinositol [extracellular] => 1-Palmitoylglycerophosphoinositol [cytosol]
   Evidence: PMID 10856719 Closed in the default model.

3808. Transport of 1-Arachidonoylglycerophosphoinositol
   1-Arachidonoylglycerophosphoinositol [cytosol] => 1-Arachidonoylglycerophosphoinositol [extracellular]
   Evidence: PMID 8145081 Closed in the default model.

3809. Transport of 1-Arachidonoylglycerophosphoinositol, Vescicular
   1-Arachidonoylglycerophosphoinositol [extracellular] => 1-Arachidonoylglycerophosphoinositol [cytosol]
   Evidence: PMID 10856719 Closed in the default model.

3810. Transport of 1-Stearoylglycerophosphoinositol
   1-Stearoylglycerophosphoinositol [cytosol] => 1-Stearoylglycerophosphoinositol [extracellular]
   Evidence: PMID 8145081 Closed in the default model.

3811. Transport of 1-Stearoylglycerophosphoinositol, Vescicular
   1-Stearoylglycerophosphoinositol [extracellular] => 1-Stearoylglycerophosphoinositol [cytosol]
   Evidence: PMID 10856719 Closed in the default model.

3812. Transport of 1-Docosahexenoylglycerophosphocholine (Delta 4, 7, 10, 13, 16, 19), Sn1-Lpc (22:6), EC 3.6.3.44, 3.6.3.1
   ATP [cytosol] + H2O [cytosol] + 1-Docosahexenoylglycerophosphocholine (Delta 4, 7, 10, 13, 16, 19), Sn1-Lpc (22:6) [cytosol] => ADP [cytosol] + H+ [cytosol] + Pi [cytosol] + 1-Docosahexenoylglycerophosphocholine (Delta 4, 7, 10, 13, 16, 19), Sn1-Lpc (22:6) [extracellular]
   Genes: ABCB4 or ATP8B1 or ATP8B2 or ABCA1 or ATP10A
   Evidence: PMID 9070263, 11355874, 25947375 Closed in the default model.

3813. Transport of 1-Docosahexenoylglycerophosphocholine (Delta 4, 7, 10, 13, 16, 19), Sn1-Lpc (22:6), Vescicular, EC 3.6.3.44, 3.6.3.1
   1-Docosahexenoylglycerophosphocholine (Delta 4, 7, 10, 13, 16, 19), Sn1-Lpc (22:6) [extracellular] => 1-Docosahexenoylglycerophosphocholine (Delta 4, 7, 10, 13, 16, 19), Sn1-Lpc (22:6) [cytosol]
   Evidence: PMID 10856719 Closed in the default model.

3814. Transport of 2-Linoleoylglycerophosphocholine, EC 3.6.3.44, 3.6.3.1
   ATP [cytosol] + H2O [cytosol] + 2-Linoleoylglycerophosphocholine [cytosol] => ADP [cytosol] + H+ [cytosol] + Pi [cytosol] + 2-Linoleoylglycerophosphocholine [extracellular]
   Genes: ABCB4 or ATP8B1 or ATP8B2 or ABCA1 or ATP10A
   Evidence: PMID 9070263, 11355874, 25947375 Closed in the default model.

3815. Transport of 2-Linoleoylglycerophosphocholine, Vescicular
   2-Linoleoylglycerophosphocholine [extracellular] => 2-Linoleoylglycerophosphocholine [cytosol]
   Evidence: PMID 10856719 Closed in the default model.

3816. Transport of 2-Oleoylglycerophosphocholine, EC 3.6.3.44, 3.6.3.1
   ATP [cytosol] + H2O [cytosol] + 2-Oleoylglycerophosphocholine [cytosol] => ADP [cytosol] + H+ [cytosol] + Pi [cytosol] + 2-Oleoylglycerophosphocholine [extracellular]
   Genes: ABCB4 or ATP8B1 or ATP8B2 or ABCA1 or ATP10A
   Evidence: PMID 9070263, 11355874, 25947375 Closed in the default model.

3817. Transport of 2-Oleoylglycerophosphocholine, Vescicular
   2-Oleoylglycerophosphocholine [extracellular] => 2-Oleoylglycerophosphocholine [cytosol]
   Evidence: PMID 10856719 Closed in the default model.

3818. Transport of 2-Stearoylglycerophosphocholine, EC 3.6.3.44, 3.6.3.1
   ATP [cytosol] + H2O [cytosol] + 2-Stearoylglycerophosphocholine [cytosol] => ADP [cytosol] + H+ [cytosol] + Pi [cytosol] + 2-Stearoylglycerophosphocholine [extracellular]
   Genes: ABCB4 or ATP8B1 or ATP8B2 or ABCA1 or ATP10A
   Evidence: PMID 9070263, 11355874, 25947375 Closed in the default model.

3819. Transport of 2-Stearoylglycerophosphocholine, Vescicular
   2-Stearoylglycerophosphocholine [extracellular] => 2-Stearoylglycerophosphocholine [cytosol]
   Evidence: PMID 10856719 Closed in the default model.

3820. Transport of 1-Arachidonoyl-Glycero-3-Phosphocholine, EC 3.6.3.44, 3.6.3.1
   ATP [cytosol] + H2O [cytosol] + 1-Arachidonoyl-Glycero-3-Phosphocholine [cytosol] => ADP [cytosol] + H+ [cytosol] + Pi [cytosol] + 1-Arachidonoyl-Glycero-3-Phosphocholine [extracellular]
   Genes: ABCB4 or ATP8B1 or ATP8B2 or ABCA1 or ATP10A
   Evidence: PMID 9070263, 11355874, 25947375 Closed in the default model.

3821. Transport of 1-Arachidonoyl-Glycero-3-Phosphocholine, Vescicular
   1-Arachidonoyl-Glycero-3-Phosphocholine [extracellular] => 1-Arachidonoyl-Glycero-3-Phosphocholine [cytosol]
   Evidence: PMID 10856719 Closed in the default model.

3822. Transport of 1-Docosahexaenoylglycerophosphocholine, EC 3.6.3.44, 3.6.3.1
   ATP [cytosol] + H2O [cytosol] + 1-Docosahexaenoylglycerophosphocholine [cytosol] => ADP [cytosol] + H+ [cytosol] + Pi [cytosol] + 1-Docosahexaenoylglycerophosphocholine [extracellular]
   Genes: ABCB4 or ATP8B1 or ATP8B2 or ABCA1 or ATP10A
   Evidence: PMID 9070263, 11355874, 25947375 Closed in the default model.

3823. Transport of 1-Docosahexaenoylglycerophosphocholine, Vescicular
   1-Docosahexaenoylglycerophosphocholine [extracellular] => 1-Docosahexaenoylglycerophosphocholine [cytosol]
   Evidence: PMID 10856719 Closed in the default model.

3824. Transport of 1-Eicosadienoylglycerophosphocholine (Delta 11, 14), EC 3.6.3.44, 3.6.3.1
   ATP [cytosol] + H2O [cytosol] + 1-Eicosadienoylglycerophosphocholine (Delta 11,14) [cytosol] => ADP [cytosol] + H+ [cytosol] + Pi [cytosol] + 1-Eicosadienoylglycerophosphocholine (Delta 11,14) [extracellular]
   Genes: ABCB4 or ATP8B1 or ATP8B2 or ABCA1 or ATP10A
   Evidence: PMID 9070263, 11355874, 25947375 Closed in the default model.

3825. Transport of 1-Eicosadienoylglycerophosphocholine (Delta 11, 14), Vescicular
   1-Eicosadienoylglycerophosphocholine (Delta 11,14) [extracellular] => 1-Eicosadienoylglycerophosphocholine (Delta 11,14) [cytosol]
   Evidence: PMID 10856719 Closed in the default model.

3826. Transport of 1-Eicosatrienoylglycerophosphocholine (Delta 11, 14, 17), EC 3.6.3.44, 3.6.3.1
   ATP [cytosol] + H2O [cytosol] + 1-Eicosatrienoylglycerophosphocholine (Delta 11, 14, 17) [cytosol] => ADP [cytosol] + H+ [cytosol] + Pi [cytosol] + 1-Eicosatrienoylglycerophosphocholine (Delta 11, 14, 17) [extracellular]
   Genes: ABCB4 or ATP8B1 or ATP8B2 or ABCA1 or ATP10A
   Evidence: PMID 9070263, 11355874, 25947375 Closed in the default model.

3827. Transport of 1-Eicosatrienoylglycerophosphocholine (Delta 11, 14, 17), Vescicular
   1-Eicosatrienoylglycerophosphocholine (Delta 11, 14, 17) [extracellular] => 1-Eicosatrienoylglycerophosphocholine (Delta 11, 14, 17) [cytosol]
   Evidence: PMID 10856719 Closed in the default model.

3828. Transport of 1-Heptadecanoylglycerophosphocholine, EC 3.6.3.44, 3.6.3.1
   ATP [cytosol] + H2O [cytosol] + 1-Heptadecanoylglycerophosphocholine [cytosol] => ADP [cytosol] + H+ [cytosol] + Pi [cytosol] + 1-Heptadecanoylglycerophosphocholine [extracellular]
   Genes: ABCB4 or ATP8B1 or ATP8B2 or ABCA1 or ATP10A
   Evidence: PMID 9070263, 11355874, 25947375 Closed in the default model.

3829. Transport of 1-Heptadecanoylglycerophosphocholine, Vescicular
   1-Heptadecanoylglycerophosphocholine [extracellular] => 1-Heptadecanoylglycerophosphocholine [cytosol]
   Evidence: PMID 10856719 Closed in the default model.

3830. Transport of 1-Linoleoylglycerophosphocholine (Delta 9, 12), EC 3.6.3.44, 3.6.3.1
   ATP [cytosol] + H2O [cytosol] + 1-Linoleoylglycerophosphocholine (Delta 9,12) [cytosol] => ADP [cytosol] + H+ [cytosol] + Pi [cytosol] + 1-Linoleoylglycerophosphocholine (Delta 9,12) [extracellular]
   Genes: ABCB4 or ATP8B1 or ATP8B2 or ABCA1 or ATP10A
   Evidence: PMID 9070263, 11355874, 25947375 Closed in the default model.

3831. Transport of 1-Linoleoylglycerophosphocholine (Delta 9, 12), Vescicular, EC 3.6.3.44, 3.6.3.1
   1-Linoleoylglycerophosphocholine (Delta 9,12) [extracellular] => 1-Linoleoylglycerophosphocholine (Delta 9,12) [cytosol]
   Evidence: PMID 10856719 Closed in the default model.

3832. Transport of 1-Myristoylglycerophosphocholine, EC 3.6.3.44, 3.6.3.1
   ATP [cytosol] + H2O [cytosol] + 1-Myristoylglycerophosphocholine [cytosol] => ADP [cytosol] + H+ [cytosol] + Pi [cytosol] + 1-Myristoylglycerophosphocholine [extracellular]
   Genes: ABCB4 or ATP8B1 or ATP8B2 or ABCA1 or ATP10A
   Evidence: PMID 9070263, 11355874, 25947375 Closed in the default model.

3833. Transport of 1-Myristoylglycerophosphocholine, Vescicular
   1-Myristoylglycerophosphocholine [extracellular] => 1-Myristoylglycerophosphocholine [cytosol]
   Evidence: PMID 10856719 Closed in the default model.

3834. Transport of 1-Pentadecanoylglycerophosphocholine, Sn1-Lpc (15:0), EC 3.6.3.44, 3.6.3.1
   ATP [cytosol] + H2O [cytosol] + 1-Pentadecanoylglycerophosphocholine, Sn1-Lpc (15:0) [cytosol] => ADP [cytosol] + H+ [cytosol] + Pi [cytosol] + 1-Pentadecanoylglycerophosphocholine, Sn1-Lpc (15:0) [extracellular]
   Genes: ABCB4 or ATP8B1 or ATP8B2 or ABCA1 or ATP10A
   Evidence: PMID 9070263, 11355874, 25947375 Closed in the default model.

3835. Transport of 1-Pentadecanoylglycerophosphocholine, Sn1-Lpc (15:0), Vescicular
   1-Pentadecanoylglycerophosphocholine, Sn1-Lpc (15:0) [extracellular] => 1-Pentadecanoylglycerophosphocholine, Sn1-Lpc (15:0) [cytosol]
   Evidence: PMID 10856719 Closed in the default model.

3836. Transport of 1-Octadeca-Trienoylglycerophosphocholine, Sn1-Lpc (18:3, Delta 9, 12, 15), EC 3.6.3.44, 3.6.3.1
   ATP [cytosol] + H2O [cytosol] + 1-Octadeca-Trienoylglycerophosphocholine, Sn1-Lpc (18:3, Delta 9, 12, 15) [cytosol] => ADP [cytosol] + H+ [cytosol] + Pi [cytosol] + 1-Octadeca-Trienoylglycerophosphocholine, Sn1-Lpc (18:3, Delta 9, 12, 15) [extracellular]
   Genes: ABCB4 or ATP8B1 or ATP8B2 or ABCA1 or ATP10A
   Evidence: PMID 9070263, 11355874, 25947375 Closed in the default model.

3837. Transport of 1-Octadeca-Trienoylglycerophosphocholine, Sn1-Lpc (18:3, Delta 9, 12, 15), Vescicular
   1-Octadeca-Trienoylglycerophosphocholine, Sn1-Lpc (18:3, Delta 9, 12, 15) [extracellular] => 1-Octadeca-Trienoylglycerophosphocholine, Sn1-Lpc (18:3, Delta 9, 12, 15) [cytosol]
   Evidence: PMID 10856719 Closed in the default model.

3838. Transport of 1-Octadeca-Trienoylglycerophosphocholine, Sn1-Lpc (18:3, Delta 6, 9, 12), EC 3.6.3.44, 3.6.3.1
   ATP [cytosol] + H2O [cytosol] + 1-Octadeca-Trienoylglycerophosphocholine, Sn1-Lpc (18:3, Delta 6, 9, 12) [cytosol] => ADP [cytosol] + H+ [cytosol] + Pi [cytosol] + 1-Octadeca-Trienoylglycerophosphocholine, Sn1-Lpc (18:3, Delta 6, 9, 12) [extracellular]
   Genes: ABCB4 or ATP8B1 or ATP8B2 or ABCA1 or ATP10A
   Evidence: PMID 9070263, 11355874, 25947375 Closed in the default model.

3839. Transport of 1-Octadeca-Trienoylglycerophosphocholine, Sn1-Lpc (18:3, Delta 6, 9, 12), Vescicular
   1-Octadeca-Trienoylglycerophosphocholine, Sn1-Lpc (18:3, Delta 6, 9, 12) [extracellular] => 1-Octadeca-Trienoylglycerophosphocholine, Sn1-Lpc (18:3, Delta 6, 9, 12) [cytosol]
   Evidence: PMID 10856719 Closed in the default model.

3840. Transport of 1-NoNADecanoylglycerophosphocholine, Sn1-Lpc (19:0), EC 3.6.3.44, 3.6.3.1
   ATP [cytosol] + H2O [cytosol] + 1-Nonadecanoylglycerophosphocholine, Sn1-Lpc (19:0) [cytosol] => ADP [cytosol] + H+ [cytosol] + Pi [cytosol] + 1-Nonadecanoylglycerophosphocholine, Sn1-Lpc (19:0) [extracellular]
   Genes: ABCB4 or ATP8B1 or ATP8B2 or ABCA1 or ATP10A
   Evidence: PMID 9070263, 11355874, 25947375 Closed in the default model.

3841. Transport of 1-NoNADecanoylglycerophosphocholine, Sn1-Lpc (19:0), Vescicular, EC 3.6.3.44, 3.6.3.1
   1-Nonadecanoylglycerophosphocholine, Sn1-Lpc (19:0) [extracellular] => 1-Nonadecanoylglycerophosphocholine, Sn1-Lpc (19:0) [cytosol]
   Evidence: PMID 10856719 Closed in the default model.

3842. Transport of 1-Eicosenoylglycerophosphocholine (Delta 11) , Sn1-Lpc (20:1), EC 3.6.3.44, 3.6.3.1
   ATP [cytosol] + H2O [cytosol] + 1-Eicosenoylglycerophosphocholine (Delta 11) ,Sn1-Lpc (20:1) [cytosol] => ADP [cytosol] + H+ [cytosol] + Pi [cytosol] + 1-Eicosenoylglycerophosphocholine (Delta 11) ,Sn1-Lpc (20:1) [extracellular]
   Genes: ABCB4 or ATP8B1 or ATP8B2 or ABCA1 or ATP10A
   Evidence: PMID 9070263, 11355874, 25947375 Closed in the default model.

3843. Transport of 1-Eicosenoylglycerophosphocholine (Delta 11) , Sn1-Lpc (20:1), Vescicular, EC 3.6.3.44, 3.6.3.1
   1-Eicosenoylglycerophosphocholine (Delta 11) ,Sn1-Lpc (20:1) [extracellular] => 1-Eicosenoylglycerophosphocholine (Delta 11) ,Sn1-Lpc (20:1) [cytosol]
   Evidence: PMID 10856719 Closed in the default model.

3844. Transport of 1-Dihomo-Linolenoylglycerophosphocholine (20:3, Delta 8, 11, 14), Lysopc A C20:3, EC 3.6.3.44, 3.6.3.1
   ATP [cytosol] + H2O [cytosol] + 1-Dihomo-Linolenoylglycerophosphocholine (20:3, Delta 8, 11, 14), Lysopc A C20:3 [cytosol] => ADP [cytosol] + H+ [cytosol] + Pi [cytosol] + 1-Dihomo-Linolenoylglycerophosphocholine (20:3, Delta 8, 11, 14), Lysopc A C20:3 [extracellular]
   Genes: ABCB4 or ATP8B1 or ATP8B2 or ABCA1 or ATP10A
   Evidence: PMID 9070263, 11355874, 25947375 Closed in the default model.

3845. Transport of 1-Dihomo-Linolenoylglycerophosphocholine (20:3, Delta 8, 11, 14), Lysopc A C20:3, Vescicular, EC 3.6.3.44, 3.6.3.1
   1-Dihomo-Linolenoylglycerophosphocholine (20:3, Delta 8, 11, 14), Lysopc A C20:3 [extracellular] => 1-Dihomo-Linolenoylglycerophosphocholine (20:3, Delta 8, 11, 14), Lysopc A C20:3 [cytosol]
   Evidence: PMID 10856719 Closed in the default model.

3846. Transport of 1-Eicosatetraenoylglycerophosphocholine (Delta 8, 11, 14, 17), Sn1-Lpc (20:4), EC 3.6.3.44, 3.6.3.1
   ATP [cytosol] + H2O [cytosol] + 1-Eicosatetraenoylglycerophosphocholine (Delta 8, 11, 14, 17), Sn1-Lpc (20:4) [cytosol] => ADP [cytosol] + H+ [cytosol] + Pi [cytosol] + 1-Eicosatetraenoylglycerophosphocholine (Delta 8, 11, 14, 17), Sn1-Lpc (20:4) [extracellular]
   Genes: ABCB4 or ATP8B1 or ATP8B2 or ABCA1 or ATP10A
   Evidence: PMID 9070263, 11355874, 25947375 Closed in the default model.

3847. Transport of 1-Eicosatetraenoylglycerophosphocholine (Delta 8, 11, 14, 17), Sn1-Lpc (20:4), Vescicular, EC 3.6.3.44, 3.6.3.1
   1-Eicosatetraenoylglycerophosphocholine (Delta 8, 11, 14, 17), Sn1-Lpc (20:4) [extracellular] => 1-Eicosatetraenoylglycerophosphocholine (Delta 8, 11, 14, 17), Sn1-Lpc (20:4) [cytosol]
   Evidence: PMID 10856719 Closed in the default model.

3848. Transport of 1-Eicosapentenoylglycerophosphocholine (Delta 5, 8, 11, 14, 17), Sn1-Lpc (20:5), EC 3.6.3.44, 3.6.3.1
   ATP [cytosol] + H2O [cytosol] + 1-Eicosapentenoylglycerophosphocholine (Delta 5, 8, 11, 14, 17), Sn1-Lpc (20:5) [cytosol] => ADP [cytosol] + H+ [cytosol] + Pi [cytosol] + 1-Eicosapentenoylglycerophosphocholine (Delta 5, 8, 11, 14, 17), Sn1-Lpc (20:5) [extracellular]
   Genes: ABCB4 or ATP8B1 or ATP8B2 or ABCA1 or ATP10A
   Evidence: PMID 9070263, 11355874, 25947375 Closed in the default model.

3849. Transport of 1-Eicosapentenoylglycerophosphocholine (Delta 5, 8, 11, 14, 17), Sn1-Lpc (20:5), Vescicular, EC 3.6.3.44, 3.6.3.1
   1-Eicosapentenoylglycerophosphocholine (Delta 5, 8, 11, 14, 17), Sn1-Lpc (20:5) [extracellular] => 1-Eicosapentenoylglycerophosphocholine (Delta 5, 8, 11, 14, 17), Sn1-Lpc (20:5) [cytosol]
   Evidence: PMID 10856719 Closed in the default model.

3850. Transport of 1-Docosatetraenoylglycerophosphocholine (Delta 7, 10, 13, 16), Sn1-Lpc (22:4), EC 3.6.3.44, 3.6.3.1
   ATP [cytosol] + H2O [cytosol] + 1-Docosatetraenoylglycerophosphocholine (Delta 7, 10, 13, 16), Sn1-Lpc (22:4) [cytosol] => ADP [cytosol] + H+ [cytosol] + Pi [cytosol] + 1-Docosatetraenoylglycerophosphocholine (Delta 7, 10, 13, 16), Sn1-Lpc (22:4) [extracellular]
   Genes: ABCB4 or ATP8B1 or ATP8B2 or ABCA1 or ATP10A
   Evidence: PMID 9070263, 11355874, 25947375 Closed in the default model.

3851. Transport of 1-Docosatetraenoylglycerophosphocholine (Delta 7, 10, 13, 16), Sn1-Lpc (22:4), Vescicular, EC 3.6.3.44, 3.6.3.1
   1-Docosatetraenoylglycerophosphocholine (Delta 7, 10, 13, 16), Sn1-Lpc (22:4) [extracellular] => 1-Docosatetraenoylglycerophosphocholine (Delta 7, 10, 13, 16), Sn1-Lpc (22:4) [cytosol]
   Evidence: PMID 10856719 Closed in the default model.

3852. Transport of 1-Docosapentenoylglycerophosphocholine (Delta 7, 10, 13, 16, 19), Sn1-Lpc (22:5)-W3, EC 3.6.3.44, 3.6.3.1
   ATP [cytosol] + H2O [cytosol] + 1-Docosapentenoylglycerophosphocholine (Delta 7, 10, 13, 16, 19), Sn1-Lpc (22:5)-W3 [cytosol] => ADP [cytosol] + H+ [cytosol] + Pi [cytosol] + 1-Docosapentenoylglycerophosphocholine (Delta 7, 10, 13, 16, 19), Sn1-Lpc (22:5)-W3 [extracellular]
   Genes: ABCB4 or ATP8B1 or ATP8B2 or ABCA1 or ATP10A
   Evidence: PMID 9070263, 11355874, 25947375 Closed in the default model.

3853. Transport of 1-Docosapentenoylglycerophosphocholine (Delta 7, 10, 13, 16, 19), Sn1-Lpc (22:5)-W3, Vescicular, EC 3.6.3.44, 3.6.3.1
   1-Docosapentenoylglycerophosphocholine (Delta 7, 10, 13, 16, 19), Sn1-Lpc (22:5)-W3 [extracellular] => 1-Docosapentenoylglycerophosphocholine (Delta 7, 10, 13, 16, 19), Sn1-Lpc (22:5)-W3 [cytosol]
   Evidence: PMID 10856719 Closed in the default model.

3854. Transport of 1-Docosapentenoylglycerophosphocholine (Delta 4, 7, 10, 13, 16), Sn1-Lpc (22:5)-W6, EC 3.6.3.44, 3.6.3.1
   ATP [cytosol] + H2O [cytosol] + 1-Docosapentenoylglycerophosphocholine (Delta 4, 7, 10, 13, 16), Sn1-Lpc (22:5)-W6 [cytosol] => ADP [cytosol] + H+ [cytosol] + Pi [cytosol] + 1-Docosapentenoylglycerophosphocholine (Delta 4, 7, 10, 13, 16), Sn1-Lpc (22:5)-W6 [extracellular]
   Genes: ABCB4 or ATP8B1 or ATP8B2 or ABCA1 or ATP10A
   Evidence: PMID 9070263, 11355874, 25947375 Closed in the default model.

3855. Transport of 1-Docosapentenoylglycerophosphocholine (Delta 4, 7, 10, 13, 16), Sn1-Lpc (22:5)-W6, Vescicular, EC 3.6.3.44, 3.6.3.1
   1-Docosapentenoylglycerophosphocholine (Delta 4, 7, 10, 13, 16), Sn1-Lpc (22:5)-W6 [extracellular] => 1-Docosapentenoylglycerophosphocholine (Delta 4, 7, 10, 13, 16), Sn1-Lpc (22:5)-W6 [cytosol]
   Evidence: PMID 10856719 Closed in the default model.

3856. Transport of 1-Lignocericylglycerophosphocholine (24:0), Lysopc A C24, EC 3.6.3.44, 3.6.3.1
   ATP [cytosol] + H2O [cytosol] + 1-Lignocericylglycerophosphocholine (24:0), Lysopc A C24 [cytosol] => ADP [cytosol] + H+ [cytosol] + Pi [cytosol] + 1-Lignocericylglycerophosphocholine (24:0), Lysopc A C24 [extracellular]
   Genes: ABCB4 or ATP8B1 or ATP8B2 or ABCA1 or ATP10A
   Evidence: PMID 9070263, 11355874, 25947375 Closed in the default model.

3857. Transport of 1-Lignocericylglycerophosphocholine (24:0), Lysopc A C24, Vescicular, EC 3.6.3.44, 3.6.3.1
   1-Lignocericylglycerophosphocholine (24:0), Lysopc A C24 [extracellular] => 1-Lignocericylglycerophosphocholine (24:0), Lysopc A C24 [cytosol]
   Evidence: PMID 10856719 Closed in the default model.

3858. Transport of 1-Oleoylglycerophosphocholine (Delta 9), EC 3.6.3.44, 3.6.3.1
   ATP [cytosol] + H2O [cytosol] + 1-Oleoylglycerophosphocholine (Delta 9) [cytosol] => ADP [cytosol] + H+ [cytosol] + Pi [cytosol] + 1-Oleoylglycerophosphocholine (Delta 9) [extracellular]
   Genes: ABCB4 or ATP8B1 or ATP8B2 or ABCA1 or ATP10A
   Evidence: PMID 9070263, 11355874, 25947375 Closed in the default model.

3859. Transport of 1-Oleoylglycerophosphocholine (Delta 9), Vescicular, EC 3.6.3.44, 3.6.3.1
   1-Oleoylglycerophosphocholine (Delta 9) [extracellular] => 1-Oleoylglycerophosphocholine (Delta 9) [cytosol]
   Evidence: PMID 10856719 Closed in the default model.

3860. Transport of 1-Palmitoleoylglycerophosphocholine (Delta 9), EC 3.6.3.44, 3.6.3.1
   ATP [cytosol] + H2O [cytosol] + 1-Palmitoleoylglycerophosphocholine (Delta 9) [cytosol] => ADP [cytosol] + H+ [cytosol] + Pi [cytosol] + 1-Palmitoleoylglycerophosphocholine (Delta 9) [extracellular]
   Genes: ABCB4 or ATP8B1 or ATP8B2 or ABCA1 or ATP10A
   Evidence: PMID 9070263, 11355874, 25947375 Closed in the default model.

3861. Transport of 1-Palmitoleoylglycerophosphocholine (Delta 9), Vescicular, EC 3.6.3.44, 3.6.3.1
   1-Palmitoleoylglycerophosphocholine (Delta 9) [extracellular] => 1-Palmitoleoylglycerophosphocholine (Delta 9) [cytosol]
   Evidence: PMID 10856719 Closed in the default model.

3862. Transport of 1-Stearoylglycerophosphocholine, EC 3.6.3.44, 3.6.3.1
   ATP [cytosol] + H2O [cytosol] + 1-Stearoylglycerophosphocholine [cytosol] => ADP [cytosol] + H+ [cytosol] + Pi [cytosol] + 1-Stearoylglycerophosphocholine [extracellular]
   Genes: ABCB4 or ATP8B1 or ATP8B2 or ABCA1 or ATP10A
   Evidence: PMID 9070263, 11355874, 25947375 Closed in the default model.

3863. Transport of 1-Stearoylglycerophosphocholine, Vescicular, EC 3.6.3.44, 3.6.3.1
   1-Stearoylglycerophosphocholine [extracellular] => 1-Stearoylglycerophosphocholine [cytosol]
   Evidence: PMID 10856719 Closed in the default model.

3864. Transport of 1-Didecanoylglycerophosphoethanolamine (C12:0 Pe), EC 3.6.3.1
   ATP [cytosol] + H2O [cytosol] + 1-Didecanoylglycerophosphoethanolamine (C12:0 Pe) [cytosol] => ADP [cytosol] + H+ [cytosol] + Pi [cytosol] + 1-Didecanoylglycerophosphoethanolamine (C12:0 Pe) [extracellular]
   Genes: ATP11A or ATP11C
   Evidence: PMID 25947375 Closed in the default model.

3865. Transport of 1-Didecanoylglycerophosphoethanolamine (C12:0 Pe), Vescicular, EC 3.6.3.44, 3.6.3.1
   1-Didecanoylglycerophosphoethanolamine (C12:0 Pe) [extracellular] => 1-Didecanoylglycerophosphoethanolamine (C12:0 Pe) [cytosol]
   Evidence: PMID 10856719 Closed in the default model.

3866. Transport of 1-Tridecanoylglycerophosphoethanolamine (C13:0 Pe), EC 3.6.3.1
   ATP [cytosol] + H2O [cytosol] + 1-Tridecanoylglycerophosphoethanolamine (C13:0 Pe) [cytosol] => ADP [cytosol] + H+ [cytosol] + Pi [cytosol] + 1-Tridecanoylglycerophosphoethanolamine (C13:0 Pe) [extracellular]
   Genes: ATP11A or ATP11C
   Evidence: PMID 25947375 Closed in the default model.

3867. Transport of 1-Tridecanoylglycerophosphoethanolamine (C13:0 Pe), Vescicular, EC 3.6.3.44, 3.6.3.1
   1-Tridecanoylglycerophosphoethanolamine (C13:0 Pe) [extracellular] => 1-Tridecanoylglycerophosphoethanolamine (C13:0 Pe) [cytosol]
   Evidence: PMID 10856719 Closed in the default model.

3868. Transport of 1-Myristoylglycerophosphoethanolamine (C14:0 Pe), EC 3.6.3.1
   ATP [cytosol] + H2O [cytosol] + 1-Myristoylglycerophosphoethanolamine (C14:0 Pe) [cytosol] => ADP [cytosol] + H+ [cytosol] + Pi [cytosol] + 1-Myristoylglycerophosphoethanolamine (C14:0 Pe) [extracellular]
   Genes: ATP11A or ATP11C
   Evidence: PMID 25947375 Closed in the default model.

3869. Transport of 1-Myristoylglycerophosphoethanolamine (C14:0 Pe), Vescicular, EC 3.6.3.44, 3.6.3.1
   1-Myristoylglycerophosphoethanolamine (C14:0 Pe) [extracellular] => 1-Myristoylglycerophosphoethanolamine (C14:0 Pe) [cytosol]
   Evidence: PMID 10856719 Closed in the default model.

3870. Transport of 1-Pentadecanoylglycerophosphoethanolamine (C15:0 Pe), EC 3.6.3.1
   ATP [cytosol] + H2O [cytosol] + 1-Pentadecanoylglycerophosphoethanolamine (C15:0 Pe) [cytosol] => ADP [cytosol] + H+ [cytosol] + Pi [cytosol] + 1-Pentadecanoylglycerophosphoethanolamine (C15:0 Pe) [extracellular]
   Genes: ATP11A or ATP11C
   Evidence: PMID 25947375 Closed in the default model.

3871. Transport of 1-Pentadecanoylglycerophosphoethanolamine (C15:0 Pe), Vescicular, EC 3.6.3.44, 3.6.3.1
   1-Pentadecanoylglycerophosphoethanolamine (C15:0 Pe) [extracellular] => 1-Pentadecanoylglycerophosphoethanolamine (C15:0 Pe) [cytosol]
   Evidence: PMID 10856719 Closed in the default model.

3872. Transport of 1-Hexadecenoylglycerophosphoethanolamine (C16:1 Pe, Delta 9), EC 3.6.3.1
   ATP [cytosol] + H2O [cytosol] + 1-Hexadecenoylglycerophosphoethanolamine (C16:1 Pe, Delta 9) [cytosol] => ADP [cytosol] + H+ [cytosol] + Pi [cytosol] + 1-Hexadecenoylglycerophosphoethanolamine (C16:1 Pe, Delta 9) [extracellular]
   Genes: ATP11A or ATP11C
   Evidence: PMID 25947375 Closed in the default model.

3873. Transport of 1-Hexadecenoylglycerophosphoethanolamine (C16:1 Pe, Delta 9), Vescicular, EC 3.6.3.44, 3.6.3.1
   1-Hexadecenoylglycerophosphoethanolamine (C16:1 Pe, Delta 9) [extracellular] => 1-Hexadecenoylglycerophosphoethanolamine (C16:1 Pe, Delta 9) [cytosol]
   Evidence: PMID 10856719 Closed in the default model.

3874. Transport of 1-Heptadecanoylglycerophosphoethanolamine (C17:0 Pe), EC 3.6.3.1
   ATP [cytosol] + H2O [cytosol] + 1-Heptadecanoylglycerophosphoethanolamine (C17:0 Pe) [cytosol] => ADP [cytosol] + H+ [cytosol] + Pi [cytosol] + 1-Heptadecanoylglycerophosphoethanolamine (C17:0 Pe) [extracellular]
   Genes: ATP11A or ATP11C
   Evidence: PMID 25947375 Closed in the default model.

3875. Transport of 1-Heptadecanoylglycerophosphoethanolamine (C17:0 Pe), Vescicular, EC 3.6.3.44, 3.6.3.1
   1-Heptadecanoylglycerophosphoethanolamine (C17:0 Pe) [extracellular] => 1-Heptadecanoylglycerophosphoethanolamine (C17:0 Pe) [cytosol]
   Evidence: PMID 10856719 Closed in the default model.

3876. 1-Eicosatrienoylglycerophosphoethanolamine (Delta 11, 14, 17), Lpe (20:3), EC 3.6.3.1
   ATP [cytosol] + H2O [cytosol] + 1-Eicosatrienoylglycerophosphoethanolamine (Delta 11, 14, 17), Lpe (20:3) [cytosol] => ADP [cytosol] + H+ [cytosol] + Pi [cytosol] + 1-Eicosatrienoylglycerophosphoethanolamine (Delta 11, 14, 17), Lpe (20:3) [extracellular]
   Genes: ATP11A or ATP11C
   Evidence: PMID 25947375 Closed in the default model.

3877. 1-Eicosatrienoylglycerophosphoethanolamine (Delta 11, 14, 17), Lpe (20:3), Vescicular, EC 3.6.3.44, 3.6.3.1
   1-Eicosatrienoylglycerophosphoethanolamine (Delta 11, 14, 17), Lpe (20:3) [extracellular] => 1-Eicosatrienoylglycerophosphoethanolamine (Delta 11, 14, 17), Lpe (20:3) [cytosol]
   Evidence: PMID 10856719 Closed in the default model.

3878. Transport of 1-Docosahexenoylglyceroethanolamine (Delta 4, 7, 10, 13, 16, 19), Lpe (22:6), EC 3.6.3.1
   ATP [cytosol] + H2O [cytosol] + 1-Docosahexenoylglyceroethanolamine (Delta 4, 7, 10, 13, 16, 19), Lpe (22:6) [cytosol] => ADP [cytosol] + H+ [cytosol] + Pi [cytosol] + 1-Docosahexenoylglyceroethanolamine (Delta 4, 7, 10, 13, 16, 19), Lpe (22:6) [extracellular]
   Genes: ATP11A or ATP11C
   Evidence: PMID 25947375 Closed in the default model.

3879. Transport of 1-Docosahexenoylglyceroethanolamine (Delta 4, 7, 10, 13, 16, 19), Lpe (22:6), Vescicular, EC 3.6.3.44, 3.6.3.1
   1-Docosahexenoylglyceroethanolamine (Delta 4, 7, 10, 13, 16, 19), Lpe (22:6) [extracellular] => 1-Docosahexenoylglyceroethanolamine (Delta 4, 7, 10, 13, 16, 19), Lpe (22:6) [cytosol]
   Evidence: PMID 10856719 Closed in the default model.

3880. Transport of 2-Linoleoylglycerophosphoethanolamine, EC 3.6.3.1
   ATP [cytosol] + H2O [cytosol] + 2-Linoleoylglycerophosphoethanolamine [cytosol] => ADP [cytosol] + H+ [cytosol] + Pi [cytosol] + 2-Linoleoylglycerophosphoethanolamine [extracellular]
   Genes: ATP11A or ATP11C
   Evidence: PMID 25947375 Closed in the default model.

3881. Transport of 2-Linoleoylglycerophosphoethanolamine, Vescicular, EC 3.6.3.44, 3.6.3.1
   2-Linoleoylglycerophosphoethanolamine [extracellular] => 2-Linoleoylglycerophosphoethanolamine [cytosol]
   Evidence: PMID 10856719 Closed in the default model.

3882. Transport of 1-Arachidonoyl-Sn-Glycero-3-Phosphoethanolamine, EC 3.6.3.1
   ATP [cytosol] + H2O [cytosol] + 1-Arachidonoyl-Sn-Glycero-3-Phosphoethanolamine [cytosol] => ADP [cytosol] + H+ [cytosol] + Pi [cytosol] + 1-Arachidonoyl-Sn-Glycero-3-Phosphoethanolamine [extracellular]
   Genes: ATP11A or ATP11C
   Evidence: PMID 25947375 Closed in the default model.

3883. Transport of 1-Arachidonoyl-Sn-Glycero-3-Phosphoethanolamine, Vescicular, EC 3.6.3.44, 3.6.3.1
   1-Arachidonoyl-Sn-Glycero-3-Phosphoethanolamine [extracellular] => 1-Arachidonoyl-Sn-Glycero-3-Phosphoethanolamine [cytosol]
   Evidence: PMID 10856719 Closed in the default model.

3884. Transport of 1-Dihomo-Linolenoylglycerophosphoethanolamine (20:3, Delta 8, 11, 14), EC 3.6.3.1
   ATP [cytosol] + H2O [cytosol] + 1-Dihomo-Linolenoylglycerophosphoethanolamine (20:3, Delta 8, 11, 14) [cytosol] => ADP [cytosol] + H+ [cytosol] + Pi [cytosol] + 1-Dihomo-Linolenoylglycerophosphoethanolamine (20:3, Delta 8, 11, 14) [extracellular]
   Genes: ATP11A or ATP11C
   Evidence: PMID 25947375 Closed in the default model.

3885. Transport of 1-Dihomo-Linolenoylglycerophosphoethanolamine (20:3, Delta 8, 11, 14), Vescicular, EC 3.6.3.44, 3.6.3.1
   1-Dihomo-Linolenoylglycerophosphoethanolamine (20:3, Delta 8, 11, 14) [extracellular] => 1-Dihomo-Linolenoylglycerophosphoethanolamine (20:3, Delta 8, 11, 14) [cytosol]
   Evidence: PMID 10856719 Closed in the default model.

3886. Transport of 1-Linoleoylglycerophosphoethanolamine (Delta 9, 12), EC 3.6.3.1
   ATP [cytosol] + H2O [cytosol] + 1-Linoleoylglycerophosphoethanolamine (Delta 9,12) [cytosol] => ADP [cytosol] + H+ [cytosol] + Pi [cytosol] + 1-Linoleoylglycerophosphoethanolamine (Delta 9,12) [extracellular]
   Genes: ATP11A or ATP11C
   Evidence: PMID 25947375 Closed in the default model.

3887. Transport of 1-Linoleoylglycerophosphoethanolamine (Delta 9, 12), Vescicular, EC 3.6.3.44, 3.6.3.1
   1-Linoleoylglycerophosphoethanolamine (Delta 9,12) [extracellular] => 1-Linoleoylglycerophosphoethanolamine (Delta 9,12) [cytosol]
   Evidence: PMID 10856719 Closed in the default model.

3888. Transport of 1-Palmitoylglycerophosphoethanolamine, EC 3.6.3.1
   ATP [cytosol] + H2O [cytosol] + 1-Palmitoylglycerophosphoethanolamine [cytosol] => ADP [cytosol] + H+ [cytosol] + Pi [cytosol] + 1-Palmitoylglycerophosphoethanolamine [extracellular]
   Genes: ATP11A or ATP11C
   Evidence: PMID 25947375 Closed in the default model.

3889. Transport of 1-Palmitoylglycerophosphoethanolamine, Vescicular, EC 3.6.3.1
   1-Palmitoylglycerophosphoethanolamine [extracellular] => 1-Palmitoylglycerophosphoethanolamine [cytosol]
   Evidence: PMID 10856719 Closed in the default model.

3890. Transport of 1-Oleoylglycerophosphoethanolamine (Delta 9), EC 3.6.3.1
   ATP [cytosol] + H2O [cytosol] + 1-Oleoylglycerophosphoethanolamine (Delta 9) [cytosol] => ADP [cytosol] + H+ [cytosol] + Pi [cytosol] + 1-Oleoylglycerophosphoethanolamine (Delta 9) [extracellular]
   Genes: ATP11A or ATP11C
   Evidence: PMID 25947375 Closed in the default model.

3891. Transport of 1-Oleoylglycerophosphoethanolamine (Delta 9), Vescicular, EC 3.6.3.1
   1-Oleoylglycerophosphoethanolamine (Delta 9) [extracellular] => 1-Oleoylglycerophosphoethanolamine (Delta 9) [cytosol]
   Evidence: PMID 10856719 Closed in the default model.

3892. Transport of 1-Palmitoylglycerophosphocholine, EC 3.6.3.44, 3.6.3.1
   ATP [cytosol] + H2O [cytosol] + 1-Palmitoylglycerophosphocholine [cytosol] => ADP [cytosol] + H+ [cytosol] + Pi [cytosol] + 1-Palmitoylglycerophosphocholine [extracellular]
   Genes: ABCB4 or ATP8B1 or ATP8B2 or ABCA1 or ATP10A
   Evidence: PMID 9070263, 11355874, 25947375 Closed in the default model.

3893. Transport of 1-Palmitoylglycerophosphocholine, Vescicular, EC 3.6.3.44, 3.6.3.1
   1-Palmitoylglycerophosphocholine [extracellular] => 1-Palmitoylglycerophosphocholine [cytosol]
   Evidence: PMID 10856719 Closed in the default model.

3894. Transport of 1-Stearoylglycerophosphoethanolamine, EC 3.6.3.1
   ATP [cytosol] + H2O [cytosol] + 1-Stearoylglycerophosphoethanolamine [cytosol] => ADP [cytosol] + H+ [cytosol] + Pi [cytosol] + 1-Stearoylglycerophosphoethanolamine [extracellular]
   Genes: ATP11A or ATP11C
   Evidence: PMID 25947375 Closed in the default model.

3895. Transport of 1-Stearoylglycerophosphoethanolamine, Vescicular, EC 3.6.3.1
   1-Stearoylglycerophosphoethanolamine [extracellular] => 1-Stearoylglycerophosphoethanolamine [cytosol]
   Evidence: PMID 10856719 Closed in the default model.

3896. Transport of Sphingomyelin (D18:0/24:1)
   Sm (D18:0/24:1), Sphingomyelin [cytosol] => Sm (D18:0/24:1), Sphingomyelin [extracellular] Closed in the default model.

3897. Transport of Sphingomyelin (D18:0/24:1) Vescicular Transport, EC 3.6.3.1
   Sm (D18:0/24:1), Sphingomyelin [extracellular] => Sm (D18:0/24:1), Sphingomyelin [cytosol]
   Evidence: PMID 11581500, 10856719 Closed in the default model.

3898. Transport of Sphingomyelin (D18:0/24:1), Active Transport, EC 3.6.3.44
   ATP [cytosol] + H2O [cytosol] + Sm (D18:0/24:1), Sphingomyelin [cytosol] => ADP [cytosol] + H+ [cytosol] + Pi [cytosol] + Sm (D18:0/24:1), Sphingomyelin [extracellular]
   Genes: ABCB1 or ABCC1 Closed in the default model.

3899. Transport of Sphingomyelin (D18:1/14:0)
   Sm (D18:1/14:0), Sphingomyelin [cytosol] => Sm (D18:1/14:0), Sphingomyelin [extracellular] Closed in the default model.

3900. Transport of Sphingomyelin (D18:1/14:0), Vescicular Transport, EC 3.6.3.1
   Sm (D18:1/14:0), Sphingomyelin [extracellular] => Sm (D18:1/14:0), Sphingomyelin [cytosol]
   Evidence: PMID 11581500, 10856719 Closed in the default model.

3901. Transport of Sphingomyelin (D18:1/14:0), Active Transport, EC 3.6.3.44
   ATP [cytosol] + H2O [cytosol] + Sm (D18:1/14:0), Sphingomyelin [cytosol] => ADP [cytosol] + H+ [cytosol] + Pi [cytosol] + Sm (D18:1/14:0), Sphingomyelin [extracellular]
   Genes: ABCB1 or ABCC1 Closed in the default model.

3902. Transport of Sphingomyelin (D18:1/15:0)
   Sm (D18:1/15:0), Sphingomyelin [cytosol] => Sm (D18:1/15:0), Sphingomyelin [extracellular] Closed in the default model.

3903. Transport of Sphingomyelin (D18:1/15:0), Vescicular Transport, EC 3.6.3.1
   Sm (D18:1/15:0), Sphingomyelin [extracellular] => Sm (D18:1/15:0), Sphingomyelin [cytosol]
   Evidence: PMID 11581500, 10856719 Closed in the default model.

3904. Transport of Sphingomyelin (D18:1/15:0), Active Transport, EC 3.6.3.44
   ATP [cytosol] + H2O [cytosol] + Sm (D18:1/15:0), Sphingomyelin [cytosol] => ADP [cytosol] + H+ [cytosol] + Pi [cytosol] + Sm (D18:1/15:0), Sphingomyelin [extracellular]
   Genes: ABCB1 or ABCC1 Closed in the default model.

3905. Transport of Sphingomyelin (D18:1/16:0)
   Sm (D18:1/16:0), Sphingomyelin [cytosol] => Sm (D18:1/16:0), Sphingomyelin [extracellular] Closed in the default model.

3906. Transport of Sphingomyelin (D18:1/16:0), Vescicular Transport, EC 3.6.3.1
   Sm (D18:1/16:0), Sphingomyelin [extracellular] => Sm (D18:1/16:0), Sphingomyelin [cytosol]
   Evidence: PMID 11581500, 10856719 Closed in the default model.

3907. Transport of Sphingomyelin (D18:1/16:0), Active Transport, EC 3.6.3.44
   ATP [cytosol] + H2O [cytosol] + Sm (D18:1/16:0), Sphingomyelin [cytosol] => ADP [cytosol] + H+ [cytosol] + Pi [cytosol] + Sm (D18:1/16:0), Sphingomyelin [extracellular]
   Genes: ABCB1 or ABCC1 Closed in the default model.

3908. Transport of Sphingomyelin (D18:1/16:1)
   Sm (D18:1/16:1), Sphingomyelin [cytosol] => Sm (D18:1/16:1), Sphingomyelin [extracellular] Closed in the default model.

3909. Transport of Sphingomyelin (D18:1/16:1), Vescicular Transport, EC 3.6.3.1
   Sm (D18:1/16:1), Sphingomyelin [extracellular] => Sm (D18:1/16:1), Sphingomyelin [cytosol]
   Evidence: PMID 11581500, 10856719 Closed in the default model.

3910. Transport of Sphingomyelin (D18:1/16:1), Active Transport, EC 3.6.3.44
   ATP [cytosol] + H2O [cytosol] + Sm (D18:1/16:1), Sphingomyelin [cytosol] => ADP [cytosol] + H+ [cytosol] + Pi [cytosol] + Sm (D18:1/16:1), Sphingomyelin [extracellular]
   Genes: ABCB1 or ABCC1 Closed in the default model.

3911. Transport of Sphingomyelin (D18:1/17:0), EC 2.3.1.13
   Sm (D18:1/17:0), Sphingomyelin [cytosol] => Sm (D18:1/17:0), Sphingomyelin [extracellular] Closed in the default model.

3912. Transport of Sphingomyelin (D18:1/17:0), Vescicular, EC 3.6.3.1
   Sm (D18:1/17:0), Sphingomyelin [extracellular] => Sm (D18:1/17:0), Sphingomyelin [cytosol]
   Evidence: PMID 11581500, 10856719 Closed in the default model.

3913. Transport of Sphingomyelin (D18:1/17:0), Active, EC 3.6.3.44
   ATP [cytosol] + H2O [cytosol] + Sm (D18:1/17:0), Sphingomyelin [cytosol] => ADP [cytosol] + H+ [cytosol] + Pi [cytosol] + Sm (D18:1/17:0), Sphingomyelin [extracellular]
   Genes: ABCB1 or ABCC1 Closed in the default model.

3914. Transport of Sphingomyelin (D18:1/18:0)
   Sm (D18:1/18:0), Sphingomyelin [cytosol] => Sm (D18:1/18:0), Sphingomyelin [extracellular] Closed in the default model.

3915. Transport of Sphingomyelin (D18:1/18:0), Vescicular
   Sm (D18:1/18:0), Sphingomyelin [extracellular] => Sm (D18:1/18:0), Sphingomyelin [cytosol]
   Evidence: PMID 11581500, 10856719 Closed in the default model.

3916. Transport of Sphingomyelin (D18:1/18:0), Active, EC 3.6.3.44
   ATP [cytosol] + H2O [cytosol] + Sm (D18:1/18:0), Sphingomyelin [cytosol] => ADP [cytosol] + H+ [cytosol] + Pi [cytosol] + Sm (D18:1/18:0), Sphingomyelin [extracellular]
   Genes: ABCB1 or ABCC1 Closed in the default model.

Subsystem: Transport reactions